# Cardiolipin Biosynthesis CL(10:0/i-16:0/17:0/i-20:0) (SMP0181675, PW183367)

Organism: Homo sapiens
Category: Metabolic

## Description
Cardiolipin (CL) is an important component of the inner mitochondrial membrane where it constitutes about 20% of the total lipid composition. It is essential for the optimal function of numerous enzymes that are involved in mitochondrial energy metabolism (Wikipedia). Cardiolipin biosynthesis occurs mainly in the mitochondria, but there also exists an alternative synthesis route for CDP-diacylglycerol that takes place in the endoplasmic reticulum. This second route may supplement this pathway. All membrane-localized enzymes are coloured dark green in the image. First, dihydroxyacetone phosphate (or glycerone phosphate) from glycolysis is used by the cytosolic enzyme glycerol-3-phosphate dehydrogenase [NAD(+)] to synthesize sn-glycerol 3-phosphate. Second, the mitochondrial outer membrane enzyme glycerol-3-phosphate acyltransferase esterifies an acyl-group to the sn-1 position of sn-glycerol 3-phosphate to form 1-acyl-sn-glycerol 3-phosphate (lysophosphatidic acid or LPA). Third, the enzyme 1-acyl-sn-glycerol-3-phosphate acyltransferase converts LPA into phosphatidic acid (PA or 1,2-diacyl-sn-glycerol 3-phosphate) by esterifying an acyl-group to the sn-2 position of the glycerol backbone. PA is then transferred to the inner mitochondrial membrane to continue cardiolipin synthesis. Fourth, magnesium-dependent phosphatidate cytidylyltransferase catalyzes the conversion of PA into CDP-diacylglycerol. Fifth, CDP-diacylglycerol--glycerol-3-phosphate 3-phosphatidyltransferase synthesizes phosphatidylglycerophosphate (PGP). Sixth, phosphatidylglycerophosphatase and protein-tyrosine phosphatase dephosphorylates PGP to form phosphatidylglycerol (PG). Last, cardiolipin synthase catalyzes the synthesis of cardiolipin by transferring a phosphatidyl group from a second CDP-diacylglycerol to PG. It requires a divalent metal cation cofactor.

## References
PMID 16678169, PMID 21173190, PMID 22409430, PMID 16460752, PMID 24549054, PMID 7772607, PMID 14702039, PMID 17974005